Cardiolipin Biosynthesis CL(12:0/15:0/i-16:0/24:0) (SMP0190534)

Organism: Homo sapiens
Category: Metabolite Pathway / Metabolic

Description
Cardiolipin (CL) is an important component of the inner mitochondrial membrane where it constitutes about 20% of the total lipid composition. It is essential for the optimal function of numerous enzymes that are involved in mitochondrial energy metabolism (Wikipedia). Cardiolipin biosynthesis occurs mainly in the mitochondria, but there also exists an alternative synthesis route for CDP-diacylglycerol that takes place in the endoplasmic reticulum. This second route may supplement this pathway. All membrane-localized enzymes are coloured dark green in the image. First, dihydroxyacetone phosphate (or glycerone phosphate) from glycolysis is used by the cytosolic enzyme glycerol-3-phosphate dehydrogenase [NAD(+)] to synthesize sn-glycerol 3-phosphate. Second, the mitochondrial outer membrane enzyme glycerol-3-phosphate acyltransferase esterifies an acyl-group to the sn-1 position of sn-glycerol 3-phosphate to form 1-acyl-sn-glycerol 3-phosphate (lysophosphatidic acid or LPA). Third, the enzyme 1-acyl-sn-glycerol-3-phosphate acyltransferase converts LPA into phosphatidic acid (PA or 1,2-diacyl-sn-glycerol 3-phosphate) by esterifying an acyl-group to the sn-2 position of the glycerol backbone. PA is then transferred to the inner mitochondrial membrane to continue cardiolipin synthesis. Fourth, magnesium-dependent phosphatidate cytidylyltransferase catalyzes the conversion of PA into CDP-diacylglycerol. Fifth, CDP-diacylglycerol--glycerol-3-phosphate 3-phosphatidyltransferase synthesizes phosphatidylglycerophosphate (PGP). Sixth, phosphatidylglycerophosphatase and protein-tyrosine phosphatase dephosphorylates PGP to form phosphatidylglycerol (PG). Last, cardiolipin synthase catalyzes the synthesis of cardiolipin by transferring a phosphatidyl group from a second CDP-diacylglycerol to PG. It requires a divalent metal cation cofactor.

References
PMID 16678169, PMID 21173190, PMID 22409430, PMID 18238778, PMID 16460752, PMID 24549054, PMID 7772607, PMID 14702039, PMID 17974005